Pathway: ABC transporters - Moraxella sp. K02
KEGG pathway mork02010
Organism: Moraxella sp. K02 (Prokaryotes > Bacteria > other Gammaproteobacteria > Moraxella)
The steps and any description are KEGG's general ones. This genome's genes are matched to them by orthology.
Only part of this genome's gene assignments is listed here.
Class: Environmental Information Processing > Membrane transport

Interactions and regulation (reference wiring, genes placed by orthology)
Sulfate/Thiosulfate is linked to cysT (relation type not given).
Orthophosphate is linked to the complex of pstA + pstC + pstS_1/pstS_2 (relation type not given).
Alkanesulfonate is linked to the complex of ssuB + ssuC (relation type not given).
L-Glutamate/L-Aspartate is linked to MOXK02_15960 [gltI] (relation type not given).
Spermidine/Putrescine is linked to the complex of potA + potB + potC + MOXK02_14500 [potD] (relation type not given).
Fe3+ is linked to the complex of MOXK02_05830 [afuB] + MOXK02_06020 [afuA] (relation type not given).
Molybdate is linked to modA (relation type not given).
Lipopolysaccharide is linked to the complex of lptB + lptG + lptF (relation type not given).
Heme is linked to the complex of ccmA + ccmB (relation type not given).
D-Methionine is linked to the complex of MOXK02_02520 [metN]/MOXK02_17240 [metN] + MOXK02_17250 [metQ] (relation type not given).
Urea is linked to the complex of urtE + urtD + urtC + urtB + urtA (relation type not given).
Fe(III)hydroxamate is linked to the complex of MOXK02_23650 [fhuD] + MOXK02_23660 [fhuC] (relation type not given).

Genes
MOXK02_05830: iron ABC transporter permease [K02011]
MOXK02_06020: extracellular solute-binding protein [K02012]
modA (MOXK02_11910): molybdate transport system substrate-binding protein [K02020]
pstC (MOXK02_15490): phosphate transport system permease protein [K02037]
pstA (MOXK02_15480): phosphate transport system permease protein [K02038]
pstS_1 (MOXK02_15500): phosphate transport system substrate-binding protein [K02040]
pstS_2 (MOXK02_22020): phosphate transport system substrate-binding protein [K02040]
cysT (MOXK02_11340): sulfate/thiosulfate transport system permease protein [K02046]
MOXK02_02520: methionine ABC transporter ATP-binding protein [K02071]
MOXK02_17240: hypothetical protein [K02071]
MOXK02_17250: hypothetical protein [K02073]
ccmA (MOXK02_18670): heme exporter protein A [K02193; EC 7.6.2.5]
ccmB (MOXK02_18660): heme exporter protein B [K02194]
lptB (MOXK02_07110): lipopolysaccharide export system ATP-binding protein [K06861; EC 7.5.2.5]
lptF (MOXK02_00730): lipopolysaccharide export system permease protein [K07091]
MOXK02_15960: glutamate/aspartate ABC transporter substrate-binding protein [K10001]
MOXK02_23660: ATP-binding cassette domain-containing protein [K10829; EC 7.2.2.16]
MOXK02_14500: extracellular solute-binding protein [K11069]
potC (MOXK02_14490): spermidine/putrescine transport system permease protein [K11070]
potB (MOXK02_14480): spermidine/putrescine transport system permease protein [K11071]
potA (MOXK02_14470): spermidine/putrescine transport system ATP-binding protein [K11072; EC 7.6.2.11]
lptG (MOXK02_00720): lipopolysaccharide export system permease protein [K11720]
urtA (MOXK02_21020): urea transport system substrate-binding protein [K11959]
urtB (MOXK02_21010): urea transport system permease protein [K11960]
urtC (MOXK02_21000): urea transport system permease protein [K11961]
urtD (MOXK02_20990): urea transport system ATP-binding protein [K11962]
urtE (MOXK02_20980): urea transport system ATP-binding protein [K11963]
MOXK02_13600: microcin C ABC transporter permease YejB [K13894]
MOXK02_13590: ABC transporter permease [K13895]
ssuC (MOXK02_17270): sulfonate transport system permease protein [K15554]
ssuB (MOXK02_17260): sulfonate transport system ATP-binding protein [K15555; EC 7.6.2.14]
cydC (MOXK02_07470): ATP-binding cassette, subfamily C, bacterial CydC [K16012]
cydD (MOXK02_07480): ATP-binding cassette, subfamily C, bacterial CydD [K16013]
MOXK02_23650: iron-siderophore ABC transporter substrate-binding protein [K23227]
